Ubiquinone and other terpenoid-quinone biosynthesis in Desulfovibrio fairfieldensis
Subsystem of 44742.4 (emmamglass/ProbioticsAndWomensHealth), a genome-scale metabolic model of Desulfovibrio fairfieldensis. It holds 21 reactions and 28 genes.
The model file names no subsystems; reactions are grouped by the subsystem or pathway that their identifiers have in BiGG, VMH, KEGG or MetaCyc, so a group may be only a fragment of its pathway.
The model names genes by KEGG entries, such as tro:trd_1295. These are probably homologs, not this organism's own genes.

1. R05614, EC 2.1.1.64
   2-Octaprenyl-3-methyl-5-hydroxy-6-methoxy-1,4-benzoquinone + S-Adenosyl-L-methionine <-> Ubiquinone-8 + S-Adenosyl-homocysteine + 3 H+  (cytosol)
   Genes: tro:trd_1295 or dti:Desti_4723 or mgin:FRZ54_08235 or brad:BF49_6552 or dmg:GY50_0572 or agc:BSY240_4468

2. S-Adenosyl-L-Methionine:3-(All-Trans-Octaprenyl)Benzene-1,2-Diol 2-O-Methyltransferase, EC 2.1.1.222
   2-Octaprenyl-6-hydroxyphenol + S-Adenosyl-L-methionine <-> 2-Octaprenyl-6-methoxyphenol + S-Adenosyl-homocysteine + H+  (cytosol)
   Genes: tro:trd_1295 or dti:Desti_4723 or mgin:FRZ54_08235 or brad:BF49_6552 or dmg:GY50_0572 or agc:BSY240_4468

3. S-Adenosyl-L-Methionine:3-Polyprenylcatechol 1-O-Methyltransferase;, EC 2.1.1.-, 2.1.1.222
   3-Polyprenylcatechol + S-Adenosyl-L-methionine <-> 2-Polyprenyl-6-methoxyphenol + S-Adenosyl-homocysteine + H+  (cytosol)
   Genes: tro:trd_1295 or dti:Desti_4723 or mgin:FRZ54_08235 or brad:BF49_6552 or dmg:GY50_0572 or agc:BSY240_4468

4. R08781, EC 2.1.1.114, 2.1.1.64
   2-Polyprenyl-3-methyl-5-hydroxy-6-methoxy-1,4-benzoquinone + S-Adenosyl-L-methionine <-> Q + S-Adenosyl-homocysteine  (cytosol)
   Genes: tro:trd_1295 or dti:Desti_4723 or mgin:FRZ54_08235 or brad:BF49_6552 or dmg:GY50_0572 or agc:BSY240_4468

5. R08774, EC 2.1.1.201
   2-Polyprenyl-6-methoxy-1,4-benzoquinone + S-Adenosyl-L-methionine <-> 2-Polyprenyl-3-methyl-6-methoxy-1,4-benzoquinone + S-Adenosyl-homocysteine + H+  (cytosol)
   Genes: dfi:AXF13_00500 or dku:Desku_2176 or dde:Dde_2191 or pagr:E2H98_00305

6. S-Adenosyl-L-Methione:Demethylmenaquinone Methyltransferase, EC 2.1.1.163
   2dmmq7 + S-Adenosyl-L-methionine <-> mql7 + S-Adenosyl-homocysteine + H+  (cytosol)
   Genes: dfi:AXF13_00500 or dku:Desku_2176 or dde:Dde_2191 or pagr:E2H98_00305

7. S-adenosyl-L-methione:demethylmenaquinol methyltransferase, EC 2.1.1.163
   Demethylmenaquinol + S-Adenosyl-L-methionine <-> Menaquinol + S-Adenosyl-homocysteine + H+  (cytosol)
   Genes: dfi:AXF13_00500 or dku:Desku_2176 or dde:Dde_2191 or pagr:E2H98_00305

8. Nadh:Menaquinone Oxidoreductase, EC 1.6.5.2
   NADH + H+ + mql7 <-> NAD + Menaquinol  (cytosol)
   Genes: spsc:E2P86_13075 or pcm:AY601_1670 or seds:AAY24_11515

9. rxn03397_c, EC 2.1.1.201
   2-Octaprenyl-6-methoxy-1,4-benzoquinone + S-Adenosyl-L-methionine -> 2-Octaprenyl-3-methyl-6-methoxy-1,4-benzoquinone + S-Adenosyl-homocysteine + H+  (cytosol)
   Genes: dfi:AXF13_00500 or dku:Desku_2176 or dde:Dde_2191 or pagr:E2H98_00305

10. 4-hydroxy-3-polyprenylbenzoate carboxy-lyase, EC 4.1.1.-
   2-Polyprenylphenol + CO2 <-> 4-Hydroxy-3-polyprenylbenzoate + H+  (cytosol)
   Genes: dfi:AXF13_14505 or dfi:AXF13_01790

11. Polyisopentenylpyrolinate:4-hydroxybenzoate nonaprenyltransferase, EC 2.5.1.-, 2.5.1.39
   Polyprenyl diphosphate + 4-Hydroxybenzoate <-> PPi + H+ + 4-Hydroxy-3-polyprenylbenzoate  (cytosol)
   Genes: dfi:AXF13_10125

12. R07501, EC 2.1.1.-, 2.1.1.295
   2-Methyl-6-phytylquinol + S-Adenosyl-L-methionine -> 2,3-Dimethyl-5-phytylquinol + S-Adenosyl-homocysteine + H+  (cytosol)
   Genes: apra:G3A50_06175 or dsa:Desal_0296

13. RXN-2562, EC 2.1.1.95
   delta-Tocopherol + S-Adenosyl-L-methionine -> beta-Tocopherol + S-Adenosyl-homocysteine + H+  (cytosol)
   Genes: moc:BB934_00915

14. S-adenosyl-L-methionine:gamma-tocopherol 5-O-methyltransferase, EC 2.1.1.95
   gamma-Tocopherol + S-Adenosyl-L-methionine -> Vitamin E + S-Adenosyl-homocysteine + H+  (cytosol)
   Genes: moc:BB934_00915

15. rxn04673, EC 2.5.1.-
   1-4-Dihydroxy-2-naphthoate + Phytyl diphosphate -> Demethylphylloquinone + CO2 + PPi + 2 H+  (cytosol)
   Genes: dfi:AXF13_02895

16. rxn04674, EC 2.1.1.163
   Demethylphylloquinone + S-Adenosyl-L-methionine -> Vitamin K1 + S-Adenosyl-homocysteine + H+  (cytosol)
   Genes: dfi:AXF13_00500 or dku:Desku_2176 or dde:Dde_2191 or pagr:E2H98_00305

17. Tyrosine Transaminase, EC 2.6.1.1, 2.6.1.5, 2.6.1.57
   L-Tyrosine + 2-Oxoglutarate <-> p-hydroxyphenylpyruvate + L-Glutamate  (cytosol)
   Genes: dfi:AXF13_10700 or dfi:AXF13_13335 or dfi:AXF13_12630

18. futalosine ribohydrolase, EC 3.2.2.26
   Futalosine + H2O <-> Dehypoxanthine futalosine + HYXN  (cytosol)
   Genes: dfi:AXF13_00485

19. R08588, EC 1.21.-.-
   Dehypoxanthine futalosine -> Cyclic de-hypoxanthine futalosine + 2 H+  (cytosol)
   Genes: tmai:FVE67_02820 or llu:AKJ09_06556 or dfi:AXF13_03245

20. 4-Hydroxybenzoyl-CoA hydrolase, EC 3.1.2.23
   4-Hydroxybenzoyl-CoA + H2O -> CoA + H+ + 4-Hydroxybenzoate  (cytosol)
   Genes: ppv:NJ69_12425

21. All-Trans-Octaprenyl-Diphosphate:4-Hydroxybenzoate 3-Octaprenyltransferase, EC 2.5.1.-, 2.5.1.39
   4-Hydroxybenzoate + Farnesylfarnesylgeraniol -> 3-Octaprenyl-4-hydroxybenzoate + PPi + H+  (cytosol)
   Genes: dfi:AXF13_10125